Lysine degradation in Yarrowia lipolytica
Subsystem of Genome-scale model of Yarrowia lipolytica W29 (yhong075-sketch/iyali26_gem), a genome-scale metabolic model of Yarrowia lipolytica. It holds 3 reactions and 3 genes.

1. 2-oxoadipate dehydrogenase (R1975), EC 1.3.8.6
   NAD + CoA + 2-oxoadipic acid + 2 H+_p+1 -> NADH + CO2 + glutaryl-CoA  (mitochondria)
   Genes: COBRAProtein984 [YALI1F31153g]

2. crotonyl-CoA hydratase (R1978), EC 4.2.1.17
   H2O + crotonoyl-CoA <-> (S)-3-hydroxybutanoyl-CoA  (mitochondria)
   Genes: YALI1_B14044g [YALI1B14044g]

3. (S)-3-Hydroxybutanoyl-CoA oxidoreductase (R1979), EC 1.1.1.35, 1.1.1.211, 1.1.1.178
   NAD + (S)-3-hydroxybutanoyl-CoA -> NADH + acetoacetyl-CoA  (mitochondria)
   Genes: YALI1_C12024g [YALI1C12024g]

Genes: COBRAProtein984, YALI1_B14044g, YALI1_C12024g